One subsystem of Gallimonas_sp944367465_corn_gapFilled_adapted (ParkinsonLab/Chicken_microbiome), a genome-scale metabolic model of an organism or community that the file does not name: 3 reactions and 2 genes.

reaction | equation | compartment | EC | gene rule | PMID
deamido-NAD+:ammonia ligase (AMP-forming) | ATP + NH3 + Deamido-NAD => 2 H+ + NAD + AMP + PPi | cytosol | 6.3.5.1 | k141_1010_22979_24892 | -
Deamido-NAD+:L-glutamine amido-ligase (AMP-forming) | H2O + ATP + L-Glutamine + Deamido-NAD => 2 H+ + NAD + AMP + L-Glutamate + PPi | cytosol | 6.3.5.1 | k141_1010_22979_24892 | -
glycerone phosphate:iminosuccinate alkyltransferase (cyclizing) | Iminoaspartate + Glycerone-phosphate => 2 H2O + Phosphate + Quinolinate | cytosol | 2.5.1.72 | k141_840_2202_1318 | -

Genes: k141_1010_22979_24892, k141_840_2202_1318

Subsystem: NAD de novo biosynthesis III